One subsystem of MegaModel for ASV00257;seqs=100570;samples=517 from 1 members (ModelSEED/MicrobiomeNotebooks), a genome-scale metabolic model of an organism or community that the file does not name: 7 reactions and 9 genes.
The model file names no subsystems; reactions are grouped by the subsystem or pathway that their identifiers have in BiGG, VMH, KEGG or MetaCyc, so a group may be only a fragment of its pathway.

1. Alanine dehydrogenase (EC 1.4.1.1)
   L-alanine + H2O + NAD+ <=> Ammonium + H+ + NADH + Pyruvate  (cytosol)
   Genes: g.1522.peg.573
   MetaNetX MNXR81648

2. Alanine Racemase, EC 5.1.1.1
   L-alanine <=> D-alanine  (cytosol)
   Genes: 445970.5.2091.peg
   Rhea 20252; KEGG R00401; MetaNetX MNXR95693

3. D-alanine--D-alanine ligase (EC 6.3.2.4)
   2 D-alanine + ATP => D-Alanyl-D-alanine + ADP + H+ + phosphate  (cytosol)
   Genes: g.1522.peg.483
   MetaNetX MNXR614

4. L-Asparagine Amidohydrolase / Cyanoamino Acid Metabolism / Nitrogen Metabolism Ec:3.5.1.1 Ec:3.5.1.38
   L-asparagine + H2O => L-aspartate + Ammonium  (cytosol)
   Genes: 445970.5.523_16.peg
   MetaNetX MNXR81754

5. L-aspartate oxidase, EC 1.4.3.16
   L-aspartate + H2O + O2 => Hydrogen peroxide + Oxaloacetate + Ammonium  (cytosol)
   Genes: g.1522.peg.1782
   MetaNetX MNXR81763

6. Aspartate Transaminase, EC 2.6.1.1
   2-Oxoglutarate + L-aspartate <=> L-glutamate + Oxaloacetate  (cytosol)
   Genes: 445970.5.1042.peg or 445970.5.229.peg
   Rhea 21827; KEGG R00355; MetaNetX MNXR96079

7. L-aspartase, EC 4.3.1.1
   L-aspartate => Fumarate + Ammonium  (cytosol)
   Genes: g.1522.peg.419 or g.1522.peg.2167
   Rhea 16604; KEGG R00490; MetaNetX MNXR96099

Genes: g.1522.peg.483, g.1522.peg.573, 445970.5.2091.peg, g.1522.peg.1782, g.1522.peg.419, g.1522.peg.2167, 445970.5.1042.peg, 445970.5.229.peg, 445970.5.523_16.peg

Subsystem: Alanine and Aspartate Metabolism